Path2Models BMID000000140843: Benzoxazinoid biosynthesis
Organism: Staphylococcus aureus (strain JH1)
1 reaction and 1 gene.
The model assigns no subsystems; reactions are grouped by the KEGG pathway of their KEGG reaction, so a group may be only a fragment of its pathway. Arrows are two-way because the pipeline did not curate directions.

- indole + D-glyceraldehyde 3-phosphate ⇌ (1S,2R)-1-C-(indol-3-yl)glycerol 3-phosphate(2-) in the intracellular. (1S,2R)-1-C-(indol-3-yl)glycerol 3-phosphate D-glyceraldehyde-3-phosphate-lyase (EC 4.1.2.8, 4.2.1.20), encoded by SaurJH1_1463.